Pathway: Sphingolipid metabolism - Shigella sp. PIB
KEGG pathway shig00600
Organism: Shigella sp. PIB (Prokaryotes > Bacteria > Enterobacteria > Shigella)
Derived from the reference map by orthology, which does not show that the pathway is active here.
Only part of this genome's gene assignments is listed here.
Class: Metabolism > Lipid metabolism

Reactions
* Digalactosylceramide => Galactosylceramide. Digalactosylceramide + H2O <=> Galactosylceramide + D-Galactose (R04019, EC 3.2.1.22). Catalysed by alpha-galactosidase: melA (LXH19_20245).
* Sulfatide => Galactosylceramide. Sulfatide + H2O <=> Galactosylceramide + Sulfate (R04856, EC 3.1.6.1). Catalysed by arylsulfatase: aslA (LXH19_21880).
* Lactosylceramide => Glucosylceramide. Lactosylceramide + H2O <=> Glucosylceramide + D-Galactose (R03355, EC 3.2.1.23). Catalysed by beta-galactosidase: lacZ (LXH19_16985).
* alpha-D-Galactosyl-(1->4)-beta-D-galactosyl-(1->4)-beta-D-glucosyl-(1<->1)-ceramide => Lactosylceramide. alpha-D-Galactosyl-(1->4)-beta-D-galactosyl-(1->4)-beta-D-glucosyl-(1<->1)-ceramide + H2O <=> D-Galactose + Lactosylceramide (R03618, EC 3.2.1.22). Catalysed by alpha-galactosidase: melA.
